# Microbial metabolism in diverse environments - Microcella alkaliphila (part 1 of 2)
KEGG pathway malk01120
Organism: Microcella alkaliphila (Prokaryotes > Bacteria > Actinomycetota > Microcella)
Projected from a reference pathway through KEGG orthologs, so not all of it need apply to this organism.
Class: Pathway map

## Pentose phosphate pathway (Pentose phosphate cycle) (module M00004, complete in this genome)
1. beta-D-Glucose 6-phosphate <=> D-Glucono-1,5-lactone 6-phosphate. beta-D-Glucose 6-phosphate + NADP+ <=> D-Glucono-1,5-lactone 6-phosphate + NADPH + H+ (R02736, EC 1.1.1.363, 1.1.1.49). Catalysed by glucose-6-phosphate 1-dehydrogenase: zwf (MalAC0309_1267), MalAC0309_1477. Alternatively: beta-D-Glucose 6-phosphate + NAD+ <=> D-Glucono-1,5-lactone 6-phosphate + NADH + H+ (R10907, EC 1.1.1.363). Catalysed by glucose-6-phosphate 1-dehydrogenase: zwf, MalAC0309_1477.
2. D-Glucono-1,5-lactone 6-phosphate <=> 6-Phospho-D-gluconate. D-Glucono-1,5-lactone 6-phosphate + H2O <=> 6-Phospho-D-gluconate (R02035, EC 3.1.1.31). Catalysed by 6-phosphogluconolactonase: pgl (MalAC0309_1475).
3. 6-Phospho-D-gluconate <=> D-Ribulose 5-phosphate. 6-Phospho-D-gluconate + NADP+ <=> D-Ribulose 5-phosphate + CO2 + NADPH + H+ (R01528, EC 1.1.1.44). Catalysed by 6-phosphogluconate dehydrogenase: MalAC0309_0830. Alternatively: 6-Phospho-D-gluconate + NAD+ <=> D-Ribulose 5-phosphate + CO2 + NADH + H+ (R10221, EC 1.1.1.343). Catalysed by 6-phosphogluconate dehydrogenase: MalAC0309_0830.
4. D-Ribulose 5-phosphate <=> D-Xylulose 5-phosphate (R01529, EC 5.1.3.1). Catalysed by ribulose-phosphate 3-epimerase: MalAC0309_1422.
5. From the product of step 3: D-Ribulose 5-phosphate <=> D-Ribose 5-phosphate. D-Ribose 5-phosphate <=> D-Ribulose 5-phosphate (R01056, EC 5.3.1.6). Catalysed by ribose 5-phosphate isomerase B: rpiB (MalAC0309_2098).
6. D-Ribose 5-phosphate + D-Xylulose 5-phosphate <=> Sedoheptulose 7-phosphate + D-Glyceraldehyde 3-phosphate. Sedoheptulose 7-phosphate + D-Glyceraldehyde 3-phosphate <=> D-Ribose 5-phosphate + D-Xylulose 5-phosphate (R01641, EC 2.2.1.1). Catalysed by transketolase: MalAC0309_1480.
7. Sedoheptulose 7-phosphate + D-Glyceraldehyde 3-phosphate <=> D-Erythrose 4-phosphate + D-Fructose 6-phosphate (R08575, EC 2.2.1.2). Catalysed by transaldolase: MalAC0309_1479.
8. D-Erythrose 4-phosphate + D-Xylulose 5-phosphate <=> D-Fructose 6-phosphate + D-Glyceraldehyde 3-phosphate. D-Fructose 6-phosphate + D-Glyceraldehyde 3-phosphate <=> D-Erythrose 4-phosphate + D-Xylulose 5-phosphate (R01067, EC 2.2.1.1). Catalysed by transketolase: MalAC0309_1480.
9. D-Fructose 6-phosphate <=> alpha-D-Glucose 6-phosphate. alpha-D-Glucose 6-phosphate <=> D-Fructose 6-phosphate (R13199, EC 5.3.1.9). Catalysed by glucose-6-phosphate isomerase: pgiA (MalAC0309_1478).
10. alpha-D-Glucose 6-phosphate <=> beta-D-Glucose 6-phosphate (R02739, EC 5.3.1.9). Catalysed by glucose-6-phosphate isomerase: pgiA.

## Methylcitrate cycle (module M00982, complete in this genome)
1. Oxaloacetate + Propanoyl-CoA <=> 2-Methylcitrate. 2-Methylcitrate + CoA <=> Propanoyl-CoA + Oxaloacetate + H2O (R00931, EC 2.3.3.5). Catalysed by 2-methylcitrate synthase: gltA (MalAC0309_0761).
2. 2-Methylcitrate <=> 2-Methyl-trans-aconitate. Reaction R11263. No gene is listed for this step.
3. 2-Methyl-trans-aconitate <=> (Z)-But-2-ene-1,2,3-tricarboxylate. Reaction R11264. No gene is listed for this step.
Alternative to steps 2-3: 2-Methylcitrate <=> (Z)-But-2-ene-1,2,3-tricarboxylate. 2-Methylcitrate <=> (Z)-But-2-ene-1,2,3-tricarboxylate + H2O (R04424, EC 4.2.1.79). Catalysed by 2-methylcitrate dehydratase: MalAC0309_0759.
4. (Z)-But-2-ene-1,2,3-tricarboxylate <=> (2S,3R)-3-Hydroxybutane-1,2,3-tricarboxylate. (2S,3R)-3-Hydroxybutane-1,2,3-tricarboxylate <=> (Z)-But-2-ene-1,2,3-tricarboxylate + H2O (R04425, EC 4.2.1.99). Catalysed by aconitate hydratase A / 2-methylisocitrate dehydratase: acnA (MalAC0309_1341).
5. (2S,3R)-3-Hydroxybutane-1,2,3-tricarboxylate <=> Succinate. (2S,3R)-3-Hydroxybutane-1,2,3-tricarboxylate <=> Pyruvate + Succinate (R00409, EC 4.1.3.30). Catalysed by isocitrate/methylisocitrate lyase: MalAC0309_0296; methylisocitrate lyase: prpB (MalAC0309_0760).
6. Succinate <=> Fumarate. Quinone + Succinate <=> Hydroquinone + Fumarate (R02164, EC 1.3.5.1). Catalysed by succinate dehydrogenase flavoprotein subunit: MalAC0309_0660, sdhA (MalAC0309_2346); succinate dehydrogenase iron-sulfur subunit: sdhB (MalAC0309_2347); succinate dehydrogenase cytochrome b subunit: MalAC0309_2344; succinate dehydrogenase membrane anchor subunit: sdhD (MalAC0309_2345).
7. Fumarate <=> (S)-Malate. (S)-Malate <=> Fumarate + H2O (R01082, EC 4.2.1.2). Catalysed by fumarate hydratase, class II: fumC (MalAC0309_0864).
8. (S)-Malate <=> Oxaloacetate. (S)-Malate + Quinone <=> Oxaloacetate + Hydroquinone (R00361, EC 1.1.5.4). Catalysed by malate dehydrogenase (quinone): MalAC0309_2446.

## Phosphate acetyltransferase-acetate kinase pathway, acetyl-CoA => acetate (module M00579, complete in this genome)
1. Acetyl-CoA <=> Acetyl phosphate. Acetyl-CoA + Orthophosphate <=> CoA + Acetyl phosphate (R00230, EC 2.3.1.8). Catalysed by phosphate acetyltransferase: eutD (MalAC0309_2494).
2. Acetyl phosphate <=> Acetate. ATP + Acetate <=> ADP + Acetyl phosphate (R00315, EC 2.7.2.1). Catalysed by acetate kinase: ackA2 (MalAC0309_2493).

## Reductive pentose phosphate cycle (Calvin cycle) (module M00165, partly present)
1. CO2 + D-Ribulose 1,5-bisphosphate <=> 3-Phospho-D-glycerate. Reaction R00024. No gene is listed for this step.
2. 3-Phospho-D-glycerate <=> 3-Phospho-D-glyceroyl phosphate. ATP + 3-Phospho-D-glycerate <=> ADP + 3-Phospho-D-glyceroyl phosphate (R01512, EC 2.7.2.3). Catalysed by phosphoglycerate kinase: pgk (MalAC0309_1471).
3. 3-Phospho-D-glyceroyl phosphate <=> D-Glyceraldehyde 3-phosphate. D-Glyceraldehyde 3-phosphate + Orthophosphate + NAD+ <=> 3-Phospho-D-glyceroyl phosphate + NADH + H+ (R01061, EC 1.2.1.12). Catalysed by glyceraldehyde 3-phosphate dehydrogenase (phosphorylating): gapX (MalAC0309_1251), MalAC0309_1470.
4. D-Glyceraldehyde 3-phosphate <=> Glycerone phosphate (R01015, EC 5.3.1.1). Catalysed by triosephosphate isomerase (TIM): tpiA (MalAC0309_1472).
5. D-Glyceraldehyde 3-phosphate + Glycerone phosphate <=> D-Fructose 1,6-bisphosphate. D-Fructose 1,6-bisphosphate <=> Glycerone phosphate + D-Glyceraldehyde 3-phosphate (R01068, EC 4.1.2.13). Catalysed by fructose-bisphosphate aldolase, class II: MalAC0309_0357, fba (MalAC0309_0876).
6. D-Fructose 1,6-bisphosphate <=> D-Fructose 6-phosphate. D-Fructose 1,6-bisphosphate + H2O <=> D-Fructose 6-phosphate + Orthophosphate (R00762, EC 3.1.3.11). Catalysed by fructose-1,6-bisphosphatase II: glpX (MalAC0309_0877).
7. D-Fructose 6-phosphate + D-Glyceraldehyde 3-phosphate <=> D-Erythrose 4-phosphate + D-Xylulose 5-phosphate. Reaction R01067 (MalAC0309_1480), as in step 8 of module M00004.
8. D-Erythrose 4-phosphate + Glycerone phosphate <=> Sedoheptulose 1,7-bisphosphate. Sedoheptulose 1,7-bisphosphate <=> Glycerone phosphate + D-Erythrose 4-phosphate (R01829, EC 4.1.2.13). Catalysed by fructose-bisphosphate aldolase, class II: MalAC0309_0357, fba.
9. From the product of step 7: D-Erythrose 4-phosphate + D-Fructose 6-phosphate <=> Sedoheptulose 7-phosphate + D-Glyceraldehyde 3-phosphate. Reaction R08575 (MalAC0309_1479), as in step 7 of module M00004.
10. From the product of step 8: Sedoheptulose 1,7-bisphosphate <=> Sedoheptulose 7-phosphate. Reaction R01845. No gene is listed for this step.
11. Sedoheptulose 7-phosphate + D-Glyceraldehyde 3-phosphate <=> D-Ribose 5-phosphate + D-Xylulose 5-phosphate. Reaction R01641 (MalAC0309_1480), as in step 6 of module M00004.
12. D-Ribose 5-phosphate <=> D-Ribulose 5-phosphate. Reaction R01056 (rpiB), as in step 5 of module M00004.
13. From the product of step 11: D-Xylulose 5-phosphate <=> D-Ribulose 5-phosphate. Reaction R01529 (MalAC0309_1422), as in step 4 of module M00004.
14. D-Ribulose 5-phosphate <=> D-Ribulose 1,5-bisphosphate. Reaction R01523. No gene is listed for this step.

## Semi-phosphorylative Entner-Doudoroff pathway, gluconate => glycerate-3P (module M00308, partly present)
1. D-Gluconic acid <=> 2-Dehydro-3-deoxy-D-gluconate. Reaction R01538. No gene is listed for this step.
2. 2-Dehydro-3-deoxy-D-gluconate <=> 2-Dehydro-3-deoxy-6-phospho-D-gluconate. ATP + 2-Dehydro-3-deoxy-D-gluconate <=> ADP + 2-Dehydro-3-deoxy-6-phospho-D-gluconate (R01541, EC 2.7.1.45). Catalysed by 2-dehydro-3-deoxygluconokinase: MalAC0309_0180, MalAC0309_2467.
3. 2-Dehydro-3-deoxy-6-phospho-D-gluconate <=> D-Glyceraldehyde 3-phosphate + Pyruvate (R05605, EC 4.1.2.14). Catalysed by 2-dehydro-3-deoxyphosphogluconate aldolase / (4S)-4-hydroxy-2-oxoglutarate aldolase: MalAC0309_0181, MalAC0309_2468.
4. D-Glyceraldehyde 3-phosphate <=> 3-Phospho-D-glyceroyl phosphate. Reaction R01061 (gapX, MalAC0309_1470), as in step 3 of module M00165.
5. 3-Phospho-D-glyceroyl phosphate <=> 3-Phospho-D-glycerate. Reaction R01512 (pgk), as in step 2 of module M00165.

## Further reactions
Acetyl-CoA <=> Malonyl-CoA. ATP + Acetyl-CoA + HCO3- <=> ADP + Orthophosphate + Malonyl-CoA (R00742, EC 6.4.1.2). Catalysed by acetyl-CoA/propionyl-CoA/long-chain acyl-CoA carboxylase, biotin carboxylase, biotin carboxyl carrier protein: MalAC0309_2326.
Propanoyl-CoA <=> (S)-Methylmalonyl-CoA. ATP + Propanoyl-CoA + HCO3- <=> ADP + Orthophosphate + (S)-Methylmalonyl-CoA (R01859, EC 6.4.1.3). Catalysed by acetyl-CoA/propionyl-CoA/long-chain acyl-CoA carboxylase, biotin carboxylase, biotin carboxyl carrier protein: MalAC0309_2326; propionyl-CoA/long-chain acyl-CoA carboxylase carboxyl transferase subunit: MalAC0309_2319.
Acetoacetyl-CoA <=> Acetyl-CoA. 2 Acetyl-CoA <=> CoA + Acetoacetyl-CoA (R00238, EC 2.3.1.16, 2.3.1.9). Catalysed by acetyl-CoA C-acetyltransferase: MalAC0309_1811; acetyl-CoA acyltransferase: fadA (MalAC0309_1344).
Catechol <=> 2-Hydroxymuconate semialdehyde. Catechol + Oxygen <=> 2-Hydroxymuconate semialdehyde (R00816, EC 1.13.11.2). Catalysed by catechol 2,3-dioxygenase: MalAC0309_0033.
4-Methylcatechol <=> 2-Hydroxy-5-methyl-cis,cis-muconic semialdehyde. 4-Methylcatechol + Oxygen <=> 2-Hydroxy-5-methyl-cis,cis-muconic semialdehyde (R05295, EC 1.13.11.2). Catalysed by catechol 2,3-dioxygenase: MalAC0309_0033.
Pyruvate <=> Oxaloacetate. ATP + Pyruvate + HCO3- <=> ADP + Orthophosphate + Oxaloacetate (R00344, EC 6.4.1.1). Catalysed by pyruvate carboxylase: pca (MalAC0309_1275).
Succinate <=> Succinyl-CoA. ATP + Succinate + CoA <=> ADP + Orthophosphate + Succinyl-CoA (R00405, EC 6.2.1.5). Catalysed by succinyl-CoA synthetase alpha subunit: MalAC0309_0562; succinyl-CoA synthetase beta subunit: sucC (MalAC0309_0561).
2-Oxoglutarate <=> Isocitrate. Isocitrate + NADP+ <=> 2-Oxoglutarate + CO2 + NADPH + H+ (R00267, EC 1.1.1.42). Catalysed by isocitrate dehydrogenase: icd (MalAC0309_0577), MalAC0309_2546.
Isocitrate <=> cis-Aconitate. Isocitrate <=> cis-Aconitate + H2O (R01900, EC 4.2.1.3). Catalysed by aconitate hydratase A / 2-methylisocitrate dehydratase: acnA.
cis-Aconitate <=> Citrate. Citrate <=> cis-Aconitate + H2O (R01325, EC 4.2.1.3). Catalysed by aconitate hydratase A / 2-methylisocitrate dehydratase: acnA.
Oxaloacetate + Acetyl-CoA <=> Citrate. Citrate + CoA <=> Acetyl-CoA + H2O + Oxaloacetate (R00351, EC 2.3.3.1, 2.3.3.5). Catalysed by citrate synthase: gltA (MalAC0309_2189); 2-methylcitrate synthase: gltA.
Isocitrate <=> Oxalosuccinate. Isocitrate + NADP+ <=> Oxalosuccinate + NADPH + H+ (R01899, EC 1.1.1.42). Catalysed by isocitrate dehydrogenase: icd, MalAC0309_2546.
Oxalosuccinate <=> 2-Oxoglutarate. Oxalosuccinate <=> 2-Oxoglutarate + CO2 (R00268, EC 1.1.1.42). Catalysed by isocitrate dehydrogenase: icd, MalAC0309_2546.
2-Oxoglutarate <=> L-Glutamate. L-Glutamate + NADP+ + H2O <=> 2-Oxoglutarate + Ammonia + NADPH + H+ (R00248, EC 1.4.1.13, 1.4.1.4). Catalysed by glutamate dehydrogenase (NADP+): MalAC0309_1220; glutamate synthase (NADPH) large chain: gltB (MalAC0309_1435); glutamate synthase (NADPH) small chain: gltD (MalAC0309_1436).
5-Aminopentanoate <=> 5-Oxopentanoate. 5-Aminopentanoate + 2-Oxoglutarate <=> 5-Oxopentanoate + L-Glutamate (R02274, EC 2.6.1.48). Catalysed by 4-aminobutyrate aminotransferase / (S)-3-amino-2-methylpropionate transaminase / 5-aminovalerate transaminase: gabT (MalAC0309_0991).
5-Oxopentanoate <=> Glutarate. 5-Oxopentanoate + NAD+ + H2O <=> Glutarate + NADH + H+ (R02401, EC 1.2.1.20). Catalysed by succinate-semialdehyde dehydrogenase / glutarate-semialdehyde dehydrogenase: MalAC0309_0992, MalAC0309_1255.
Glutaryl-CoA <=> Crotonoyl-CoA. Glutaryl-CoA + Electron-transferring flavoprotein <=> Crotonoyl-CoA + Reduced electron-transferring flavoprotein + CO2 (R02488, EC 1.3.8.6). Catalysed by glutaryl-CoA dehydrogenase: MalAC0309_1253, MalAC0309_2256.
Glycine <=> L-Serine. 5,10-Methylenetetrahydrofolate + Glycine + H2O <=> Tetrahydrofolate + L-Serine (R00945, EC 2.1.2.1). Catalysed by glycine hydroxymethyltransferase: glyA (MalAC0309_0589).
D-Glycerate <=> 2-Phospho-D-glycerate. D-Glycerate + ATP <=> 2-Phospho-D-glycerate + ADP (R08572, EC 2.7.1.165). Catalysed by glycerate 2-kinase: MalAC0309_0093, MalAC0309_2509.
2-Phospho-D-glycerate <=> Phosphoenolpyruvate. 2-Phospho-D-glycerate <=> Phosphoenolpyruvate + H2O (R00658, EC 4.2.1.11). Catalysed by enolase 1/2/3: eno (MalAC0309_0841).
trans-Cinnamate <=> cis-3-(3-Carboxyethenyl)-3,5-cyclohexadiene-1,2-diol. trans-Cinnamate + Oxygen + NADH + H+ <=> cis-3-(3-Carboxyethenyl)-3,5-cyclohexadiene-1,2-diol + NAD+ (R06783, EC 1.14.12.19). Catalysed by 3-phenylpropionate/trans-cinnamate dioxygenase ferredoxin component: MalAC0309_1485.
3-Oxoadipyl-CoA <=> Succinyl-CoA. Succinyl-CoA + Acetyl-CoA <=> CoA + 3-Oxoadipyl-CoA (R00829, EC 2.3.1.16). Catalysed by acetyl-CoA acyltransferase: fadA.
Acetate <=> Acetyl-CoA. ATP + Acetate + CoA <=> AMP + Diphosphate + Acetyl-CoA (R00235, EC 6.2.1.1). Catalysed by acetyl-CoA synthetase: acsA (MalAC0309_0602).
10-Formyltetrahydrofolate <=> 5,10-Methenyltetrahydrofolate. 5,10-Methenyltetrahydrofolate + H2O <=> 10-Formyltetrahydrofolate + H+ (R01655, EC 3.5.4.9). Catalysed by methylenetetrahydrofolate dehydrogenase (NADP+) / methenyltetrahydrofolate cyclohydrolase: folD (MalAC0309_0590).
5,10-Methenyltetrahydrofolate <=> 5,10-Methylenetetrahydrofolate. 5,10-Methylenetetrahydrofolate + NADP+ <=> 5,10-Methenyltetrahydrofolate + NADPH (R01220, EC 1.5.1.5). Catalysed by methylenetetrahydrofolate dehydrogenase (NADP+) / methenyltetrahydrofolate cyclohydrolase: folD.
D-Glyceraldehyde <=> D-Glycerate. D-Glyceraldehyde + H2O + Oxidized ferredoxin <=> D-Glycerate + H+ + Reduced ferredoxin (R08571, EC 1.2.7.5). Catalysed by aldehyde:ferredoxin oxidoreductase: MalAC0309_2484.
L-Aspartate <=> 4-Phospho-L-aspartate. ATP + L-Aspartate <=> ADP + 4-Phospho-L-aspartate (R00480, EC 2.7.2.4). Catalysed by aspartate kinase: lysC (MalAC0309_2453).
4-Phospho-L-aspartate <=> L-Aspartate 4-semialdehyde. L-Aspartate 4-semialdehyde + Orthophosphate + NADP+ <=> 4-Phospho-L-aspartate + NADPH + H+ (R02291, EC 1.2.1.11). Catalysed by aspartate-semialdehyde dehydrogenase: asd (MalAC0309_2452).
3,4-Dihydroxyphenylacetate <=> 2-Hydroxy-5-carboxymethylmuconate semialdehyde. 3,4-Dihydroxyphenylacetate + Oxygen <=> 2-Hydroxy-5-carboxymethylmuconate semialdehyde (R03303, EC 1.13.11.15). Catalysed by 3,4-dihydroxyphenylacetate 2,3-dioxygenase: MalAC0309_2155.
Ascorbate <=> L-Ascorbate 6-phosphate. Protein N(pi)-phospho-L-histidine + Ascorbate <=> Protein histidine + L-Ascorbate 6-phosphate (R07671, EC 2.7.1.194). Catalysed by ascorbate PTS system EIIA or EIIAB component: MalAC0309_2334; ascorbate PTS system EIIB component: MalAC0309_2333.
L-Ribulose 5-phosphate <=> D-Xylulose 5-phosphate (R05850, EC 5.1.3.4). Catalysed by L-ribulose-5-phosphate 4-epimerase: MalAC0309_2533.
3-Oxopropanoate <=> Acetyl-CoA. 3-Oxopropanoate + CoA + NAD+ <=> Acetyl-CoA + CO2 + NADH + H+ (R00705, EC 1.2.1.18, 1.2.1.27). Catalysed by malonate-semialdehyde dehydrogenase (acetylating) / methylmalonate-semialdehyde dehydrogenase: mmsA (MalAC0309_0882).
3-Oxopropanoate <=> Acetyl-CoA. 3-Oxopropanoate + CoA + NADP+ <=> Acetyl-CoA + CO2 + NADPH + H+ (R00706, EC 1.2.1.18). Catalysed by malonate-semialdehyde dehydrogenase (acetylating) / methylmalonate-semialdehyde dehydrogenase: mmsA.
D-Fructose 6-phosphate <=> D-Fructose 1,6-bisphosphate. ATP + D-Fructose 6-phosphate <=> ADP + D-Fructose 1,6-bisphosphate (R00756, EC 2.7.1.11). Catalysed by 6-phosphofructokinase 2: MalAC0309_0376; ATP-dependent phosphofructokinase / diphosphate-dependent phosphofructokinase: pfkA (MalAC0309_0284).
Acetaldehyde <=> Acetate. Acetaldehyde + NAD+ + H2O <=> Acetate + NADH + H+ (R00710, EC 1.2.1.3). Catalysed by aldehyde dehydrogenase (NAD+): MalAC0309_1714.
Acetaldehyde <=> Acetate. Acetaldehyde + NADP+ + H2O <=> Acetate + NADPH + H+ (R00711, EC 1.2.1.-). Catalysed by aldehyde dehydrogenase: MalAC0309_1663.
Glycolate <=> Glyoxylate. Glycolate + Oxygen <=> Glyoxylate + Hydrogen peroxide (R00475, EC 1.1.3.15). Catalysed by glycolate dehydrogenase FAD-linked subunit: MalAC0309_1260.
Glycolate <=> Glyoxylate. Glycolate + Acceptor <=> Glyoxylate + Reduced acceptor (R00476, EC 1.1.99.14). Catalysed by glycolate dehydrogenase FAD-linked subunit: MalAC0309_1260.
(S)-Malate <=> Glyoxylate. (S)-Malate + CoA <=> Acetyl-CoA + H2O + Glyoxylate (R00472, EC 2.3.3.9). Catalysed by malate synthase: MalAC0309_0297.
Pyruvate <=> Phosphoenolpyruvate. ATP + Pyruvate <=> ADP + Phosphoenolpyruvate (R00200, EC 2.7.1.40). Catalysed by pyruvate kinase: MalAC0309_1437.
Pyruvate <=> Acetyl-CoA. Pyruvate + CoA + NAD+ <=> Acetyl-CoA + CO2 + NADH + H+ (R00209, EC 1.2.1.104). Catalysed by pyruvate dehydrogenase E1 component: MalAC0309_1655; dihydrolipoyl dehydrogenase: MalAC0309_1323; pyruvate dehydrogenase E2 component (dihydrolipoyllysine-residue acetyltransferase): sucB (MalAC0309_1322), MalAC0309_2384.
Succinate semialdehyde <=> Succinate. Succinate semialdehyde + NAD+ + H2O <=> Succinate + NADH + H+ (R00713, EC 1.2.1.16). Catalysed by succinate-semialdehyde dehydrogenase / glutarate-semialdehyde dehydrogenase: MalAC0309_0992, MalAC0309_1255.
Succinate semialdehyde <=> Succinate. Succinate semialdehyde + NADP+ + H2O <=> Succinate + NADPH + H+ (R00714, EC 1.2.1.16, 1.2.1.79). Catalysed by succinate-semialdehyde dehydrogenase / glutarate-semialdehyde dehydrogenase: MalAC0309_0992, MalAC0309_1255.
Oxaloacetate <=> Phosphoenolpyruvate. GTP + Oxaloacetate <=> GDP + Phosphoenolpyruvate + CO2 (R00431, EC 4.1.1.32). Catalysed by phosphoenolpyruvate carboxykinase (GTP): MalAC0309_1870.
Oxaloacetate <=> Phosphoenolpyruvate. ITP + Oxaloacetate <=> IDP + Phosphoenolpyruvate + CO2 (R00726, EC 4.1.1.32). Catalysed by phosphoenolpyruvate carboxykinase (GTP): MalAC0309_1870.
